One subsystem of Carnobacterium_maltaromaticum_S39_bc39_testmultiplegenomes (TheMEMOLab/SalmonMicrobialGenomeAtlas_SMGA), a genome-scale metabolic model of Carnobacterium maltaromaticum: 7 reactions and 8 genes.
The model file names no subsystems; reactions are grouped by the subsystem or pathway that their identifiers have in BiGG, VMH, KEGG or MetaCyc, so a group may be only a fragment of its pathway.

1. Hydrogen Coenzyme F420 oxidoreductase, EC 1.12.98.1
   Hydrogen + coF240 <=> coF240h  (cytosol)
   Genes: Carnobacterium_maltaromaticum_S39_bc39__testmultiplegenomes.RAST.CDS.681 or Carnobacterium_maltaromaticum_S39_bc39__testmultiplegenomes.RAST.CDS.680

2. S Formylglutathione hydrolase, EC 3.1.2.12
   H2O + S-Formylglutathione <=> H+ + Reduced glutathione + Formate  (cytosol)
   Genes: Carnobacterium_maltaromaticum_S39_bc39__testmultiplegenomes.RAST.CDS.693

3. S hydroxymethylglutathione synthase, EC 4.4.1.22
   Reduced glutathione + Formaldehyde <=> Hydroxymethylglutathione  (cytosol)
   Genes: unknown gene

4. S hydroxymethylglutathione dehydrogenase, EC 1.-.-.-, 1.1.1.284
   NAD+ + Hydroxymethylglutathione <=> H+ + NADH + S-Formylglutathione  (cytosol)
   Genes: Carnobacterium_maltaromaticum_S39_bc39__testmultiplegenomes.RAST.CDS.692

5. ATP D fructose 6 phosphate 1 phosphotransferase, EC 2.7.1.11
   ATP + D-Fructose 6-phosphate => ADP + H+ + D-Fructose 1,6-bisphosphate  (cytosol)
   Genes: Carnobacterium_maltaromaticum_S39_bc39__testmultiplegenomes.RAST.CDS.2226

6. D Fructose 1 6 bisphosphate 1 phosphohydrolase, EC 3.1.3.11
   H2O + D-Fructose 1,6-bisphosphate => Phosphate + D-Fructose 6-phosphate  (cytosol)
   Genes: Carnobacterium_maltaromaticum_S39_bc39__testmultiplegenomes.RAST.CDS.1340 or Carnobacterium_maltaromaticum_S39_bc39__testmultiplegenomes.RAST.CDS.1341

7. D fructose 1 6 bisphosphate D glyceraldehyde 3 phosphate lyase glycerone phosphate forming, EC 4.1.2.13
   D-Fructose 1,6-bisphosphate <=> Dihydroxyacetone phosphate + Glyceraldehyde 3-phosphate  (cytosol)
   Genes: Carnobacterium_maltaromaticum_S39_bc39__testmultiplegenomes.RAST.CDS.444

Genes: Carnobacterium_maltaromaticum_S39_bc39__testmultiplegenomes.RAST.CDS.693, Carnobacterium_maltaromaticum_S39_bc39__testmultiplegenomes.RAST.CDS.2226, Carnobacterium_maltaromaticum_S39_bc39__testmultiplegenomes.RAST.CDS.1340, Carnobacterium_maltaromaticum_S39_bc39__testmultiplegenomes.RAST.CDS.1341, Carnobacterium_maltaromaticum_S39_bc39__testmultiplegenomes.RAST.CDS.444, Carnobacterium_maltaromaticum_S39_bc39__testmultiplegenomes.RAST.CDS.692, Carnobacterium_maltaromaticum_S39_bc39__testmultiplegenomes.RAST.CDS.681, Carnobacterium_maltaromaticum_S39_bc39__testmultiplegenomes.RAST.CDS.680

Subsystem: Methane metabolism